# Biosynthesis of unsaturated fatty acids - Afipia carboxidovorans OM5 (Goettingen)
KEGG pathway ocg01040
Organism: Afipia carboxidovorans OM5 (Goettingen) (Prokaryotes > Bacteria > Alphaproteobacteria > Afipia)
Derived from the reference map by orthology, which does not show that the pathway is active here.
Class: Metabolism > Lipid metabolism

Reactions
Palmitoyl-CoA => Hexadecanoic acid. Palmitoyl-CoA + H2O <=> CoA + Hexadecanoic acid (R01274, EC 3.1.2.2, 3.1.2.20, 3.1.2.-). Catalysed by acyl-CoA thioesterase I: OCA5_c24650, OCA5_c30260, OCA5_c32880, OCA5_c33660; acyl-CoA thioesterase II: tesB (OCA5_c01780); acyl-CoA thioesterase: yciA (OCA5_c27440).
